Path2Models BMID000000141007: D-Arginine and D-ornithine metabolism
Organism: Bradyrhizobium sp. (strain ORS278)
3 reactions and 1 gene.
The model assigns no subsystems; reactions are grouped by the KEGG pathway of their KEGG reaction, so a group may be only a fragment of its pathway. Arrows are two-way because the pipeline did not curate directions.

1. D-Arginine:2-oxoglutarate aminotransferase (MNXR15203_i), EC 2.6.1.21
   D-argininium(1+) + a 2-oxocarboxylate ⇌ 5-guanidino-2-oxopentanoate + a D-amino acid  (intracellular)
   Genes: BRADO6144
   KEGG R02924

2. D-Ornithine:2-oxoglutarate aminotransferase (MNXR15056_i), EC 2.6.1.21
   D-ornithinium(1+) + a 2-oxocarboxylate ⇌ 5-amino-2-oxopentanoic acid zwitterion + a D-amino acid  (intracellular)
   Genes: BRADO6144
   KEGG R02459

3. D-Ornithine:oxygen oxidoreductase (deaminating) (MNXR1771_i), EC 1.4.3.3
   NH4(+) + 5-amino-2-oxopentanoic acid zwitterion + hydrogen peroxide ⇌ D-ornithinium(1+) + H2O + dioxygen  (intracellular)
   Genes: BRADO6144
   KEGG R02457